# D-Amino acid metabolism - Wolbachia endosymbiont of Zaprionus tsacasi
KEGG pathway wezt00470
Organism: Wolbachia endosymbiont of Zaprionus tsacasi (Prokaryotes > Bacteria > Alphaproteobacteria > Wolbachia)
Projected from a reference pathway through KEGG orthologs, so not all of it need apply to this organism.
Only part of this genome's gene assignments is listed here.
Class: Metabolism > Metabolism of other amino acids

## Reactions
* D-Glutamine => D-Glutamate. D-Glutamine + H2O <=> D-Glutamate + Ammonia (R01579, EC 3.5.1.2). Catalysed by phosphoribosylformylglycinamidine synthase subunit PurQ / glutaminase: R0F63_01885.
* D-Glutamate => UDP-N-acetylmuramoyl-L-alanyl-D-glutamate. ATP + UDP-N-acetylmuramoyl-L-alanine + D-Glutamate <=> ADP + Orthophosphate + UDP-N-acetylmuramoyl-L-alanyl-D-glutamate (R02783, EC 6.3.2.9). Catalysed by UDP-N-acetylmuramoylalanine--D-glutamate ligase: murD (R0F63_00995).
* LL-2,6-Diaminoheptanedioate <=> meso-2,6-Diaminoheptanedioate (R02735, EC 5.1.1.7). Catalysed by diaminopimelate epimerase: dapF (R0F63_02810).
